One subsystem of Burkholderia pseudomallei K96243 SEED model (ModelSEED/ProjectNotebooks), a genome-scale metabolic model of Burkholderia pseudomallei K96243: 10 reactions and 12 genes.

1. 5,10-Methylenetetrahydrofolate:3-methyl-2-oxobutanoate, EC 2.1.2.11
   H2O + 3-Methyl-2-oxobutanoate + 5-10-Methylenetetrahydrofolate <=> Tetrahydrofolate + 2-Dehydropantoate  (cytosol)
   Genes: peg.5534

2. (R)-Pantoate:NADP+ 2-oxidoreductase, EC 1.1.1.169
   NADP + Pantoate <=> NADPH + H+ + 2-Dehydropantoate  (cytosol)
   Genes: (peg.3109) or (peg.3212) or (peg.3548) or (peg.4051) or (peg.729)

3. L-Aspartate 1-carboxy-lyase, EC 4.1.1.11
   L-Aspartate + H+ => CO2 + beta-Alanine  (cytosol)
   Genes: peg.3078

4. (R)-Pantoate:beta-alanine ligase (AMP-forming), EC 6.3.2.1
   ATP + beta-Alanine + Pantoate => PPi + AMP + PAN  (cytosol)
   Genes: peg.3079

5. ATP:pantothenate 4'-phosphotransferase, EC 2.7.1.33
   ATP + PAN <=> ADP + 4-phosphopantothenate  (cytosol)
   Genes: peg.2992

6. phosphopantothenate-cysteine ligase, EC 6.3.2.5
   CTP + L-Cysteine + 4-phosphopantothenate => PPi + CMP + (R)-4'-Phosphopantothenoyl-L-cysteine  (cytosol)
   Genes: peg.3248

7. N-[(R)-4'-Phosphopantothenoyl]-L-cysteine carboxy-lyase, EC 4.1.1.36
   H+ + (R)-4'-Phosphopantothenoyl-L-cysteine => CO2 + Phosphopantetheine  (cytosol)
   Genes: peg.3248

8. ATP:pantetheine-4'-phosphate adenylyltransferase, EC 2.7.7.3
   ATP + Phosphopantetheine <=> PPi + Dephospho-CoA  (cytosol)
   Genes: peg.2660

9. ATP:dephospho-CoA 3'-phosphotransferase, EC 2.7.1.24
   ATP + Dephospho-CoA => ADP + CoA  (cytosol)
   Genes: peg.5587

10. (R)-4'-Phosphopantothenate:L-cysteine ligase, EC 6.3.2.5
   ATP + L-Cysteine + 4-phosphopantothenate => PPi + AMP + (R)-4'-Phosphopantothenoyl-L-cysteine  (cytosol)
   Genes: peg.3248

Subsystem: Coenzyme A Biosynthesis